# Biosynthesis of secondary metabolites - Franconibacter pulveris (part 2 of 3)
KEGG pathway fpul01110
Organism: Franconibacter pulveris (Prokaryotes > Bacteria > Enterobacteria > Franconibacter)
Genes are placed on KEGG's reference pathway by orthology. The organism may not use every step.

Trehalose biosynthesis, D-glucose-1P => trehalose (module M00565, complete in this genome):
(5) Maltodextrin <=> 1-alpha-D-[(1->4)-alpha-D-Glucosyl](n-1)-alpha-D-glucopyranoside (R01824, EC 5.4.99.15). Catalysed by (1->4)-alpha-D-glucan 1-alpha-D-glucosylmutase: treY (ACBV55_11210).
(6) 1-alpha-D-[(1->4)-alpha-D-Glucosyl](n-1)-alpha-D-glucopyranoside <=> alpha,alpha-Trehalose. 1-alpha-D-[(1->4)-alpha-D-Glucosyl](n-1)-alpha-D-glucopyranoside + H2O <=> alpha,alpha-Trehalose + Maltodextrin (R11256, EC 3.2.1.141). Catalysed by maltooligosyltrehalose trehalohydrolase: treZ (ACBV55_11205).

Pantothenate biosynthesis, valine/L-aspartate => pantothenate (module M00119, complete in this genome):
(1) L-Valine <=> 3-Methyl-2-oxobutanoic acid. Reaction R01214 (ACBV55_00685), as in step 5 of module M00019.
(2) 3-Methyl-2-oxobutanoic acid <=> 2-Dehydropantoate. 5,10-Methylenetetrahydrofolate + 3-Methyl-2-oxobutanoic acid + H2O <=> Tetrahydrofolate + 2-Dehydropantoate (R01226, EC 2.1.2.11). Catalysed by 3-methyl-2-oxobutanoate hydroxymethyltransferase: panB (ACBV55_03665).
(3) 2-Dehydropantoate <=> (R)-Pantoate. (R)-Pantoate + NADP+ <=> 2-Dehydropantoate + NADPH + H+ (R02472, EC 1.1.1.169). Catalysed by 2-dehydropantoate 2-reductase: panE (ACBV55_05040), ACBV55_11815.
(4) New starting compound: L-Aspartate <=> beta-Alanine. L-Aspartate <=> beta-Alanine + CO2 (R00489, EC 4.1.1.11). Catalysed by aspartate 1-decarboxylase: panD (ACBV55_03655).
(5) (R)-Pantoate + beta-Alanine <=> Pantothenate. ATP + (R)-Pantoate + beta-Alanine <=> AMP + Diphosphate + Pantothenate (R02473, EC 6.3.2.1). Catalysed by pantoate--beta-alanine ligase: panC (ACBV55_03660).

Leucine biosynthesis, 2-oxoisovalerate => 2-oxoisocaproate (module M00432, complete in this genome):
(1) 3-Methyl-2-oxobutanoic acid + Acetyl-CoA <=> alpha-Isopropylmalate. alpha-Isopropylmalate + CoA <=> Acetyl-CoA + 3-Methyl-2-oxobutanoic acid + H2O (R01213, EC 2.3.3.13). Catalysed by 2-isopropylmalate synthase: leuA (ACBV55_03345), leuA (ACBV55_12055).
(2) alpha-Isopropylmalate <=> (2R,3S)-3-Isopropylmalate. alpha-Isopropylmalate <=> 2-Isopropylmaleate + H2O (R03968, EC 4.2.1.33). Catalysed by 3-isopropylmalate/(R)-2-methylmalate dehydratase large subunit: leuC (ACBV55_03335); 3-isopropylmalate/(R)-2-methylmalate dehydratase small subunit: leuD (ACBV55_03330). Then: (2R,3S)-3-Isopropylmalate <=> 2-Isopropylmaleate + H2O (R04001, EC 4.2.1.33). Catalysed by 3-isopropylmalate/(R)-2-methylmalate dehydratase large subunit: leuC; 3-isopropylmalate/(R)-2-methylmalate dehydratase small subunit: leuD.
(3) (2R,3S)-3-Isopropylmalate => 4-Methyl-2-oxopentanoate. (2R,3S)-3-Isopropylmalate + NAD+ <=> (2S)-2-Isopropyl-3-oxosuccinate + NADH + H+ (R04426, EC 1.1.1.85). Catalysed by 3-isopropylmalate dehydrogenase: leuB (ACBV55_03340). Then: 4-Methyl-2-oxopentanoate + CO2 <=> (2S)-2-Isopropyl-3-oxosuccinate (R01652). Non-enzymatic.

dTDP-L-Rha biosynthesis, Glc-1P => dTDP-L-Rha (module M00793, complete in this genome):
(1) D-Glucose 1-phosphate <=> dTDP-glucose. dTTP + D-Glucose 1-phosphate <=> Diphosphate + dTDP-glucose (R02328, EC 2.7.7.24). Catalysed by glucose-1-phosphate thymidylyltransferase: rfbA (ACBV55_15085).
(2) dTDP-glucose <=> dTDP-4-oxo-6-deoxy-D-glucose. dTDP-glucose <=> dTDP-4-oxo-6-deoxy-D-glucose + H2O (R06513, EC 4.2.1.46). Catalysed by dTDP-glucose 4,6-dehydratase: rfbB (ACBV55_15095).
(3) dTDP-4-oxo-6-deoxy-D-glucose <=> dTDP-4-dehydro-beta-L-rhamnose (R06514, EC 5.1.3.13). Catalysed by dTDP-4-dehydrorhamnose 3,5-epimerase: rfbC (ACBV55_15080).
(4) dTDP-4-dehydro-beta-L-rhamnose <=> dTDP-L-rhamnose. dTDP-L-rhamnose + NADP+ <=> dTDP-4-dehydro-beta-L-rhamnose + NADPH + H+ (R02777, EC 1.1.1.133). Catalysed by dTDP-4-dehydrorhamnose reductase: rfbD (ACBV55_15090).

Zeaxanthin biosynthesis, lycopene => beta-carotene => zeaxanthin (module M01045, complete in this genome):
(1) Lycopene <=> gamma-Carotene (R05341, EC 5.5.1.19). Catalysed by lycopene beta-cyclase: crtY (ACBV55_19325).
(2) gamma-Carotene <=> beta-Carotene (R03824, EC 5.5.1.19). Catalysed by lycopene beta-cyclase: crtY.
(3) beta-Carotene <=> beta-Cryptoxanthin. beta-Carotene + 2 Reduced ferredoxin + H+ + Oxygen <=> beta-Cryptoxanthin + 2 Oxidized ferredoxin + H2O (R07558, EC 1.14.15.24). Catalysed by beta-carotene 3-hydroxylase: ACBV55_19340.
(4) beta-Cryptoxanthin <=> Zeaxanthin. beta-Cryptoxanthin + 2 Reduced ferredoxin + H+ + Oxygen <=> Zeaxanthin + 2 Oxidized ferredoxin + H2O (R07559, EC 1.14.15.24). Catalysed by beta-carotene 3-hydroxylase: ACBV55_19340.

Phenylalanine biosynthesis, chorismate => phenylpyruvate => phenylalanine (module M00024, complete in this genome):
(1) Chorismate <=> Prephenate (R01715, EC 5.4.99.5). Catalysed by chorismate mutase / prephenate dehydratase: pheA (ACBV55_17880); chorismate mutase / prephenate dehydrogenase: tyrA (ACBV55_17890).
(2) Prephenate <=> Phenylpyruvate. Prephenate <=> Phenylpyruvate + H2O + CO2 (R01373, EC 4.2.1.51). Catalysed by chorismate mutase / prephenate dehydratase: pheA.
(3) Phenylpyruvate <=> L-Phenylalanine. L-Phenylalanine + 2-Oxoglutarate <=> Phenylpyruvate + L-Glutamate (R00694, EC 2.6.1.1, 2.6.1.57, 2.6.1.9). Catalysed by aspartate aminotransferase: ACBV55_07330; histidinol-phosphate aminotransferase: hisC; aromatic-amino-acid transaminase: tyrB (ACBV55_01515).

C10-C20 isoprenoid biosynthesis, bacteria (module M00364, complete in this genome):
(1) Dimethylallyl diphosphate + Isopentenyl diphosphate <=> Geranyl diphosphate. Dimethylallyl diphosphate + Isopentenyl diphosphate <=> Diphosphate + Geranyl diphosphate (R01658, EC 2.5.1.1). Catalysed by farnesyl diphosphate synthase: ispA (ACBV55_05020); geranylgeranyl diphosphate synthase, type II: ACBV55_19310.
(2) Geranyl diphosphate + Isopentenyl diphosphate <=> trans,trans-Farnesyl diphosphate. Geranyl diphosphate + Isopentenyl diphosphate <=> Diphosphate + trans,trans-Farnesyl diphosphate (R02003, EC 2.5.1.10). Catalysed by farnesyl diphosphate synthase: ispA; geranylgeranyl diphosphate synthase, type II: ACBV55_19310.
(3) trans,trans-Farnesyl diphosphate + Isopentenyl diphosphate <=> Geranylgeranyl diphosphate. trans,trans-Farnesyl diphosphate + Isopentenyl diphosphate <=> Diphosphate + Geranylgeranyl diphosphate (R02061, EC 2.5.1.29). Catalysed by geranylgeranyl diphosphate synthase, type II: ACBV55_19310.

Lysine biosynthesis, DAP aminotransferase pathway, aspartate => lysine (module M00527, partly present):
(1) L-Aspartate <=> 4-Phospho-L-aspartate. Reaction R00480 (lysC, thrA, ACBV55_00500), as in step 1 of module M00018.
(2) 4-Phospho-L-aspartate <=> L-Aspartate 4-semialdehyde. Reaction R02291 (asd), as in step 2 of module M00018.
(3) L-Aspartate 4-semialdehyde <=> (2S,4S)-4-Hydroxy-2,3,4,5-tetrahydrodipicolinate. L-Aspartate 4-semialdehyde + Pyruvate <=> (2S,4S)-4-Hydroxy-2,3,4,5-tetrahydrodipicolinate + H2O (R10147, EC 4.3.3.7). Catalysed by 4-hydroxy-tetrahydrodipicolinate synthase: ACBV55_10945, dapA (ACBV55_16990).
(4) (2S,4S)-4-Hydroxy-2,3,4,5-tetrahydrodipicolinate <=> 2,3,4,5-Tetrahydrodipicolinate. 2,3,4,5-Tetrahydrodipicolinate + NAD+ + H2O <=> (2S,4S)-4-Hydroxy-2,3,4,5-tetrahydrodipicolinate + NADH + H+ (R04198, EC 1.17.1.8). Catalysed by 4-hydroxy-tetrahydrodipicolinate reductase: dapB (ACBV55_03180). Alternatively: 2,3,4,5-Tetrahydrodipicolinate + NADP+ + H2O <=> (2S,4S)-4-Hydroxy-2,3,4,5-tetrahydrodipicolinate + NADPH + H+ (R04199, EC 1.17.1.8). Catalysed by 4-hydroxy-tetrahydrodipicolinate reductase: dapB.
(5) 2,3,4,5-Tetrahydrodipicolinate <=> LL-2,6-Diaminoheptanedioate. Reaction R07613. No gene is listed for this step.
(6) LL-2,6-Diaminoheptanedioate <=> meso-2,6-Diaminoheptanedioate (R02735, EC 5.1.1.7). Catalysed by diaminopimelate epimerase: dapF (ACBV55_00855).
(7) meso-2,6-Diaminoheptanedioate <=> L-Lysine. meso-2,6-Diaminoheptanedioate <=> L-Lysine + CO2 (R00451, EC 4.1.1.20). Catalysed by diaminopimelate decarboxylase: lysA (ACBV55_18680).

Ornithine-ammonia cycle (module M00978, partly present):
(1) Ammonia <=> L-Glutamine. ATP + L-Glutamate + Ammonia <=> ADP + Orthophosphate + L-Glutamine (R00253, EC 6.3.1.2). Catalysed by glutamine synthetase: glnA (ACBV55_22430).
(2) L-Glutamine <=> Carbamoyl phosphate. 2 ATP + L-Glutamine + HCO3- + H2O <=> 2 ADP + Orthophosphate + L-Glutamate + Carbamoyl phosphate (R00575, EC 6.3.5.5). Catalysed by carbamoyl-phosphate synthase large subunit: carB (ACBV55_03190); carbamoyl-phosphate synthase small subunit: carA (ACBV55_03185).
(3) Carbamoyl phosphate <=> L-Citrulline. Carbamoyl phosphate + L-Ornithine <=> Orthophosphate + L-Citrulline (R01398, EC 2.1.3.3). Catalysed by ornithine carbamoyltransferase: argF (ACBV55_02360).
(4) L-Citrulline <=> N-(L-Arginino)succinate. ATP + L-Citrulline + L-Aspartate <=> AMP + Diphosphate + N-(L-Arginino)succinate (R01954, EC 6.3.4.5). Catalysed by argininosuccinate synthase: ACBV55_00570.
(5) N-(L-Arginino)succinate <=> L-Arginine. N-(L-Arginino)succinate <=> Fumarate + L-Arginine (R01086, EC 4.3.2.1). Catalysed by argininosuccinate lyase: argH (ACBV55_00575).
(6) L-Arginine <=> CO2 + Ammonia. Reaction R13308. No gene is listed for this step.

Lutein biosynthesis, plants, lycopene => lutein (module M01040, partly present):
(1) Lycopene <=> delta-Carotene. Reaction R06963. No gene is listed for this step.
(2) delta-Carotene <=> alpha-Carotene (R06962, EC 5.5.1.19). Catalysed by lycopene beta-cyclase: crtY.
(3) alpha-Carotene <=> Zeinoxanthin. alpha-Carotene + 2 Reduced ferredoxin + H+ + Oxygen <=> Zeinoxanthin + 2 Oxidized ferredoxin + H2O (R07530, EC 1.14.15.24). Catalysed by beta-carotene 3-hydroxylase: ACBV55_19340.
(4) Zeinoxanthin <=> Lutein. Reaction R07531. No gene is listed for this step.

Further reactions:
* 3-Oxo-OPC8-CoA <=> OPC6-CoA. OPC6-CoA + Acetyl-CoA <=> CoA + 3-Oxo-OPC8-CoA (R07891, EC 2.3.1.16). Catalysed by acetyl-CoA acyltransferase: fadA (ACBV55_01030), fadI (ACBV55_16255).
* 3-Oxo-OPC6-CoA <=> OPC4-CoA. OPC4-CoA + Acetyl-CoA <=> CoA + 3-Oxo-OPC6-CoA (R07895, EC 2.3.1.16). Catalysed by acetyl-CoA acyltransferase: fadA, fadI.
* 3-Oxo-OPC4-CoA <=> (+)-7-Isojasmonic acid CoA. (+)-7-Isojasmonic acid CoA + Acetyl-CoA <=> CoA + 3-Oxo-OPC4-CoA (R07899, EC 2.3.1.16). Catalysed by acetyl-CoA acyltransferase: fadA, fadI.
* Acetyl-CoA <=> Acetoacetyl-CoA. 2 Acetyl-CoA <=> CoA + Acetoacetyl-CoA (R00238, EC 2.3.1.16, 2.3.1.9). Catalysed by acetyl-CoA C-acetyltransferase: ACBV55_18740, ACBV55_19410; acetyl-CoA acyltransferase: fadA, fadI.
* trans-Anhydromevalonate 5-phosphate <=> Isopentenyl phosphate. trans-Anhydromevalonate 5-phosphate <=> Isopentenyl phosphate + CO2 (R12895, EC 4.1.1.126). Catalysed by flavin prenyltransferase: ACBV55_16140.
* 2-Phosphoglycolate <=> Glycolate. 2-Phosphoglycolate + H2O <=> Glycolate + Orthophosphate (R01334, EC 3.1.3.18). Catalysed by phosphoglycolate phosphatase: gph (ACBV55_21080).
* Hydrogen peroxide <=> Oxygen. 2 Hydrogen peroxide <=> Oxygen + 2 H2O (R00009, EC 1.11.1.6). Catalysed by catalase: ACBV55_11745, katE (ACBV55_13265), ACBV55_15900.
* Glycine <=> L-Serine. 5,10-Methylenetetrahydrofolate + Glycine + H2O <=> Tetrahydrofolate + L-Serine (R00945, EC 2.1.2.1). Catalysed by glycine hydroxymethyltransferase: glyA (ACBV55_17305).
* Hydroxypyruvate <=> D-Glycerate. D-Glycerate + NAD+ <=> Hydroxypyruvate + NADH + H+ (R01388, EC 1.1.1.81). Catalysed by glyoxylate/hydroxypyruvate/2-ketogluconate reductase: ghrB (ACBV55_21840); glyoxylate/hydroxypyruvate reductase: ghrA (ACBV55_07680).
* Hydroxypyruvate <=> D-Glycerate. D-Glycerate + NADP+ <=> Hydroxypyruvate + NADPH + H+ (R01392, EC 1.1.1.79, 1.1.1.81). Catalysed by glyoxylate/hydroxypyruvate/2-ketogluconate reductase: ghrB; glyoxylate/hydroxypyruvate reductase: ghrA.
* Glycine <=> Ammonia. Glycine + Tetrahydrofolate + NAD+ <=> 5,10-Methylenetetrahydrofolate + Ammonia + CO2 + NADH + H+ (R01221, EC 1.4.1.27). Catalysed by glycine cleavage system P protein (glycine dehydrogenase): gcvP (ACBV55_18840); dihydrolipoyl dehydrogenase: lpdA (ACBV55_03560); glycine cleavage system T protein (aminomethyltransferase): gcvT (ACBV55_18850); glycine cleavage system H protein: gcvH (ACBV55_18845).
* 3,4-Dihydroxy-L-phenylalanine <=> 4,5-seco-Dopa. 3,4-Dihydroxy-L-phenylalanine + Oxygen <=> 4,5-seco-Dopa (R08836, EC 1.13.11.-). Catalysed by 4,5-DOPA dioxygenase extradiol: ygiD (ACBV55_19115).
* D-Fructose 6-phosphate <=> D-Mannose 6-phosphate. D-Mannose 6-phosphate <=> D-Fructose 6-phosphate (R00772, EC 5.3.1.8). Catalysed by mannose-6-phosphate isomerase: ACBV55_00155, manA (ACBV55_12540).
* D-Mannose 6-phosphate <=> D-Mannose 1-phosphate (R01818, EC 5.4.2.8). Catalysed by phosphomannomutase: ACBV55_15030, cpsG (ACBV55_15130).
* D-Mannose 1-phosphate <=> GDP-mannose. GTP + D-Mannose 1-phosphate <=> Diphosphate + GDP-mannose (R00885, EC 2.7.7.13). Catalysed by mannose-1-phosphate guanylyltransferase: ACBV55_15040, cpsB (ACBV55_15135).
* Anthraniloyl-CoA <=> 2-Methylquinolin-4-ol. Anthraniloyl-CoA + 2 Malonyl-CoA <=> 2-Methylquinolin-4-ol + 3 CO2 + 3 CoA (R12049, EC 2.3.1.-). Catalysed by acyl carrier protein: acpP (ACBV55_07980).
* Indoleglycerol phosphate <=> Indole. Indoleglycerol phosphate <=> Indole + D-Glyceraldehyde 3-phosphate (R02340, EC 4.2.1.20). Catalysed by tryptophan synthase alpha chain: trpA; tryptophan synthase beta chain: trpB.
* L-Methionine <=> S-Adenosyl-L-methionine. Orthophosphate + Diphosphate + S-Adenosyl-L-methionine <=> ATP + L-Methionine + H2O (R00177, EC 2.5.1.6). Catalysed by S-adenosylmethionine synthetase: metK (ACBV55_18965).
* L-Serine <=> O-Acetyl-L-serine. L-Serine + Acetyl-CoA <=> O-Acetyl-L-serine + CoA (R00586, EC 2.3.1.30). Catalysed by serine O-acetyltransferase: cysE (ACBV55_22095).
* Canthaxanthin <=> Phoenicoxanthin. Canthaxanthin + 2 Reduced ferredoxin + H+ + Oxygen <=> Phoenicoxanthin + 2 Oxidized ferredoxin + H2O (R07568, EC 1.14.15.24). Catalysed by beta-carotene 3-hydroxylase: ACBV55_19340.
* Phoenicoxanthin <=> Astaxanthin. Phoenicoxanthin + 2 Reduced ferredoxin + H+ + Oxygen <=> Astaxanthin + 2 Oxidized ferredoxin + H2O (R07572, EC 1.14.15.24). Catalysed by beta-carotene 3-hydroxylase: ACBV55_19340.
* Prephenate <=> L-Arogenate. Oxaloacetate + L-Arogenate <=> L-Aspartate + Prephenate (R01731, EC 2.6.1.57). Catalysed by aromatic-amino-acid transaminase: tyrB.
* L-Arogenate <=> L-Phenylalanine. L-Arogenate <=> L-Phenylalanine + H2O + CO2 (R00691, EC 4.2.1.51). Catalysed by chorismate mutase / prephenate dehydratase: pheA.
* 3-Dehydroshikimate <=> 3,4-Dihydroxybenzoate. 3-Dehydroshikimate <=> 3,4-Dihydroxybenzoate + H2O (R01627, EC 4.2.1.118). Catalysed by 3-dehydroshikimate dehydratase: ACBV55_10820.
* L-Lysine <=> Cadaverine. L-Lysine <=> Cadaverine + CO2 (R00462, EC 4.1.1.18). Catalysed by lysine decarboxylase: ACBV55_03880.
* L-Glutamate + L-Cysteine => gamma-L-Glutamyl-L-cysteine. ATP + L-Glutamate + L-Cysteine <=> ADP + Orthophosphate + gamma-L-Glutamyl-L-cysteine (R00894, EC 6.3.2.2). Catalysed by glutamate---cysteine ligase: gshA (ACBV55_18210).
* trans,trans-Farnesyl diphosphate <=> di-trans,poly-cis-Undecaprenyl diphosphate. trans,trans-Farnesyl diphosphate + 8 Isopentenyl diphosphate <=> di-trans,poly-cis-Undecaprenyl diphosphate + 8 Diphosphate (R06447, EC 2.5.1.31). Catalysed by undecaprenyl diphosphate synthase: ispU (ACBV55_03815).
* trans,trans-Farnesyl diphosphate <=> all-trans-Octaprenyl diphosphate. trans,trans-Farnesyl diphosphate + 5 Isopentenyl diphosphate <=> all-trans-Octaprenyl diphosphate + 5 Diphosphate (R09248, EC 2.5.1.90). Catalysed by octaprenyl-diphosphate synthase: ispB (ACBV55_20185).
* Acyl-carrier protein + Malonyl-CoA <=> Malonyl-[acyl-carrier protein]. Malonyl-CoA + Acyl-carrier protein <=> CoA + Malonyl-[acyl-carrier protein] (R01626, EC 2.3.1.39). Catalysed by [acyl-carrier-protein] S-malonyltransferase: fabD (ACBV55_07970).
* Acetyl-CoA <=> Malonyl-CoA. ATP + Acetyl-CoA + HCO3- <=> ADP + Orthophosphate + Malonyl-CoA (R00742, EC 6.4.1.2). Catalysed by acetyl-CoA carboxylase, biotin carboxylase subunit: accC (ACBV55_20535); acetyl-CoA carboxylase carboxyl transferase subunit alpha: accA (ACBV55_03870); acetyl-CoA carboxylase carboxyl transferase subunit beta: accD (ACBV55_16165); acetyl-CoA carboxylase biotin carboxyl carrier protein: accB (ACBV55_20530).
* Acetaldehyde <=> Acetate. Acetaldehyde + NAD+ + H2O <=> Acetate + NADH + H+ (R00710, EC 1.2.1.3). Catalysed by aldehyde dehydrogenase (NAD+): ACBV55_01775.
* Acetate <=> Acetyl-CoA. ATP + Acetate + CoA <=> AMP + Diphosphate + Acetyl-CoA (R00235, EC 6.2.1.1). Catalysed by acetyl-CoA synthetase: acs (ACBV55_01620).
* Propanoyl-CoA + Acetyl-CoA <=> 2-Methylacetoacetyl-CoA. Propanoyl-CoA + Acetyl-CoA <=> CoA + 2-Methylacetoacetyl-CoA (R00927, EC 2.3.1.16). Catalysed by acetyl-CoA acyltransferase: fadA, fadI.
* cis-beta-D-Glucosyl-2-hydroxycinnamate <=> cis-2-Hydroxycinnamate. cis-beta-D-Glucosyl-2-hydroxycinnamate + H2O <=> cis-2-Hydroxycinnamate + D-Glucose (R04998, EC 3.2.1.21). Catalysed by beta-glucosidase: bglX (ACBV55_15390).
* Acetaldehyde <=> Acetate. Acetaldehyde + NADP+ + H2O <=> Acetate + NADPH + H+ (R00711, EC 1.2.1.-). Catalysed by aldehyde dehydrogenase: ACBV55_21980.
* Malonyl-CoA <=> Dodecanoyl-[acyl-carrier protein]. Malonyl-CoA + Acetyl-CoA <=> Dodecanoyl-[acyl-carrier protein] (R11671). Catalysed by 3-oxoacyl-[acyl-carrier protein] reductase: fabG (ACBV55_07975), ACBV55_11730, fabG (ACBV55_19405); enoyl-[acyl-carrier protein] reductase I: fabI (ACBV55_10065); [acyl-carrier-protein] S-malonyltransferase: fabD.
* L-Aspartate <=> Oxaloacetate. L-Aspartate + 2-Oxoglutarate <=> Oxaloacetate + L-Glutamate (R00355, EC 2.6.1.1). Catalysed by aspartate aminotransferase: ACBV55_07330.
* Oxaloacetate <=> Phosphoenolpyruvate. ATP + Oxaloacetate <=> ADP + Phosphoenolpyruvate + CO2 (R00341, EC 4.1.1.49). Catalysed by phosphoenolpyruvate carboxykinase (ATP): pckA (ACBV55_21165).
* Pyruvate <=> Phosphoenolpyruvate. ATP + Pyruvate + H2O <=> AMP + Phosphoenolpyruvate + Orthophosphate (R00199, EC 2.7.9.2). Catalysed by pyruvate, water dikinase: ppsA (ACBV55_13115).
* Pyruvate <=> Phosphoenolpyruvate. ATP + Pyruvate <=> ADP + Phosphoenolpyruvate (R00200, EC 2.7.1.40). Catalysed by pyruvate kinase: pyk (ACBV55_08565), pykF (ACBV55_13035).
* Pyruvate <=> Acetyl-CoA. Pyruvate + CoA + NAD+ <=> Acetyl-CoA + CO2 + NADH + H+ (R00209, EC 1.2.1.104). Catalysed by pyruvate dehydrogenase E1 component: aceE (ACBV55_03550); dihydrolipoyl dehydrogenase: lpdA; pyruvate dehydrogenase E2 component (dihydrolipoyllysine-residue acetyltransferase): aceF (ACBV55_03555).
* Pyruvate <=> Acetyl-CoA. 2 Reduced ferredoxin + Acetyl-CoA + CO2 + 2 H+ <=> 2 Oxidized ferredoxin + Pyruvate + CoA (R01196, EC 1.2.7.1). Catalysed by pyruvate-ferredoxin/flavodoxin oxidoreductase: nifJ (ACBV55_10295).
* 4-Coumarate <=> 4-Hydroxystyrene. 4-Coumarate <=> 4-Hydroxystyrene + CO2 (R02952, EC 4.1.1.102). Catalysed by flavin prenyltransferase: ACBV55_16140.
* L-Tyrosine <=> 3-(4-Hydroxyphenyl)pyruvate. L-Tyrosine + 2-Oxoglutarate <=> 3-(4-Hydroxyphenyl)pyruvate + L-Glutamate (R00734, EC 2.6.1.1, 2.6.1.57, 2.6.1.9). Catalysed by aspartate aminotransferase: ACBV55_07330; histidinol-phosphate aminotransferase: hisC; aromatic-amino-acid transaminase: tyrB.
* all-trans-Neurosporene <=> beta-Zeacarotene (R04801, EC 5.5.1.19). Catalysed by lycopene beta-cyclase: crtY.
* Dimethylallyl diphosphate <=> tRNA containing 6-isopentenyladenosine. Dimethylallyl diphosphate + tRNA adenine <=> Diphosphate + tRNA containing 6-isopentenyladenosine (R01122, EC 2.5.1.75). Catalysed by tRNA dimethylallyltransferase: miaA (ACBV55_01970).
* Dimethylallyl diphosphate <=> 1-Hydroxy-2-methyl-2-butenyl 4-diphosphate. Dimethylallyl diphosphate + 2 Oxidized ferredoxin + H2O <=> 1-Hydroxy-2-methyl-2-butenyl 4-diphosphate + 2 Reduced ferredoxin + 2 H+ (R08210, EC 1.17.7.4). Catalysed by 4-hydroxy-3-methylbut-2-en-1-yl diphosphate reductase: ispH.
* Menaquinone <=> Menaquinol. Menaquinone + H+ + NADH <=> Menaquinol + NAD+ (R02964, EC 1.6.5.2). Catalysed by NAD(P)H dehydrogenase (quinone): ACBV55_01785; NAD(P)H dehydrogenase (quinone): wrbA (ACBV55_07570); NAD(P)H dehydrogenase (quinone): ACBV55_02135.
* Isochorismate <=> (2S,3S)-2,3-Dihydro-2,3-dihydroxybenzoate. Isochorismate + H2O <=> (2S,3S)-2,3-Dihydro-2,3-dihydroxybenzoate + Pyruvate (R03037, EC 3.3.2.1). Catalysed by bifunctional isochorismate lyase / aryl carrier protein: ACBV55_16835.
* (2S,3S)-2,3-Dihydro-2,3-dihydroxybenzoate <=> 2,3-Dihydroxybenzoate. (2S,3S)-2,3-Dihydro-2,3-dihydroxybenzoate + NAD+ <=> 2,3-Dihydroxybenzoate + NADH + H+ (R01505, EC 1.3.1.28). Catalysed by 2,3-dihydro-2,3-dihydroxybenzoate dehydrogenase: entA (ACBV55_16830).
* 2,3-Dihydroxybenzoate <=> Enterochelin. 6 ATP + 3 2,3-Dihydroxybenzoate + 3 L-Serine <=> Enterochelin + 6 AMP + 6 Diphosphate (R07644, EC 6.3.2.14). Catalysed by bifunctional isochorismate lyase / aryl carrier protein: ACBV55_16835; enterobactin synthetase component D / holo-[acyl-carrier protein] synthase: entD (ACBV55_05795); 2,3-dihydroxybenzoate---[aryl-carrier protein] ligase: ACBV55_16840; L-serine---[L-seryl-carrier protein] ligase: ACBV55_05815.
* Phylloquinol <=> Phylloquinone. Phylloquinone + NADH + H+ <=> Phylloquinol + NAD+ (R03816, EC 1.6.5.2). Catalysed by NAD(P)H dehydrogenase (quinone): ACBV55_01785; NAD(P)H dehydrogenase (quinone): wrbA; NAD(P)H dehydrogenase (quinone): ACBV55_02135.
* Diacetyl <=> (S)-Acetoin. Diacetyl + NADH + H+ <=> (S)-Acetoin + NAD+ (R09078, EC 1.1.1.304). Catalysed by meso-butanediol dehydrogenase / (S,S)-butanediol dehydrogenase / diacetyl reductase: ACBV55_12230; meso-butanediol dehydrogenase / (S,S)-butanediol dehydrogenase / diacetyl reductase: ACBV55_05610.
* L-Valine <=> 3-Methyl-2-oxobutanoic acid. L-Valine + Pyruvate <=> 3-Methyl-2-oxobutanoic acid + L-Alanine (R01215, EC 2.6.1.66). Catalysed by valine--pyruvate aminotransferase: avtA (ACBV55_21970); alanine-synthesizing transaminase: alaA (ACBV55_16025).
* 2-Oxoglutarate <=> Succinyl-CoA. 2-Oxoglutarate + CoA + NAD+ <=> Succinyl-CoA + CO2 + NADH + H+ (R08549, EC 1.2.1.105). Catalysed by 2-oxoglutarate dehydrogenase E1 component: sucA (ACBV55_06330); dihydrolipoyl dehydrogenase: lpdA; 2-oxoglutarate dehydrogenase E2 component (dihydrolipoamide succinyltransferase): odhB (ACBV55_06335).
* L-Glutamate <=> 2-Oxoglutarate. 2 L-Glutamate + NADP+ <=> L-Glutamine + 2-Oxoglutarate + NADPH + H+ (R00114, EC 1.4.1.13). Catalysed by glutamate synthase (NADPH) large chain: gltB (ACBV55_20305); glutamate synthase (NADPH) small chain: ACBV55_20310.
* L-Glutamate <=> L-Glutamyl 5-phosphate. ATP + L-Glutamate <=> ADP + L-Glutamyl 5-phosphate (R00239, EC 2.7.2.11). Catalysed by glutamate 5-kinase: proB (ACBV55_04220).
* L-Glutamate <=> N-Acetyl-L-glutamate. Acetyl-CoA + L-Glutamate <=> CoA + N-Acetyl-L-glutamate (R00259, EC 2.3.1.1). Catalysed by amino-acid N-acetyltransferase: argA (ACBV55_18550).
* N-Acetyl-L-glutamate <=> N-Acetyl-L-glutamate 5-phosphate. ATP + N-Acetyl-L-glutamate <=> ADP + N-Acetyl-L-glutamate 5-phosphate (R02649, EC 2.7.2.8). Catalysed by acetylglutamate kinase: argB (ACBV55_00565).
* L-Glutamate + L-Aspartate 4-semialdehyde <=> 2-Oxoglutarate + L-2,4-Diaminobutanoate (R06977, EC 2.6.1.76). Catalysed by diaminobutyrate-2-oxoglutarate transaminase: ACBV55_12315.
* Links L-2,4-Diaminobutanoate and 1,3-Diaminopropane. L-2,4-Diaminobutanoate <=> 1,3-Diaminopropane + CO2 (R07650, EC 4.1.1.86). Catalysed by L-2,4-diaminobutyrate decarboxylase: ACBV55_12310.
* Uroporphyrinogen I <=> Coproporphyrinogen I. Uroporphyrinogen I <=> Coproporphyrinogen I + 4 CO2 (R04972, EC 4.1.1.37). Catalysed by uroporphyrinogen decarboxylase: hemE.
* Heme <=> Heme O. Heme + H2O + trans,trans-Farnesyl diphosphate <=> Heme O + Diphosphate (R07411, EC 2.5.1.141). Catalysed by heme o synthase: cyoE (ACBV55_05055).
* 3-Phospho-D-glycerate <=> 3-Phospho-D-glyceroyl phosphate. ATP + 3-Phospho-D-glycerate <=> ADP + 3-Phospho-D-glyceroyl phosphate (R01512, EC 2.7.2.3). Catalysed by phosphoglycerate kinase: pgk (ACBV55_18925).
* 3-Phospho-D-glycerate <=> 3-Phosphonooxypyruvate. 3-Phospho-D-glycerate + NAD+ <=> 3-Phosphonooxypyruvate + NADH + H+ (R01513, EC 1.1.1.95). Catalysed by D-3-phosphoglycerate dehydrogenase / 2-oxoglutarate reductase: serA (ACBV55_18890).
* L-Serine <=> Pyruvate. L-Serine <=> Pyruvate + Ammonia (R00220, EC 4.3.1.17, 4.3.1.19). Catalysed by L-serine dehydratase: sdaA (ACBV55_08775), ACBV55_18485; threonine dehydratase: ilvA (ACBV55_00695).
* L-Serine <=> O-Phospho-L-serine. O-Phospho-L-serine + H2O <=> L-Serine + Orthophosphate (R00582, EC 3.1.3.3). Catalysed by phosphoserine phosphatase: serB (ACBV55_02940).
* O-Phospho-L-serine <=> 3-Phosphonooxypyruvate. O-Phospho-L-serine + 2-Oxoglutarate <=> 3-Phosphonooxypyruvate + L-Glutamate (R04173, EC 2.6.1.52). Catalysed by phosphoserine aminotransferase: serC (ACBV55_07220).
* L-Serine <=> L-Cysteine. L-Serine + Hydrogen sulfide <=> L-Cysteine + H2O (R00891, EC 4.2.1.22). Catalysed by cystathionine beta-synthase: ACBV55_05555.
* L-Serine <=> L-Cystathionine. L-Serine + L-Homocysteine <=> L-Cystathionine + H2O (R01290, EC 4.2.1.22). Catalysed by cystathionine beta-synthase: ACBV55_05555.
* L-Cystathionine <=> L-Cysteine. L-Cystathionine + H2O <=> L-Cysteine + Ammonia + 2-Oxobutanoate (R01001, EC 4.4.1.1). Catalysed by cystathionine gamma-lyase: ACBV55_05560.
* L-Cystathionine <=> L-Homocysteine. L-Cystathionine + H2O <=> L-Homocysteine + Ammonia + Pyruvate (R01286, EC 4.4.1.13). Catalysed by cysteine-S-conjugate beta-lyase: metC (ACBV55_19690); cysteine-S-conjugate beta-lyase: ACBV55_12560, ACBV55_13910.
* L-Homocysteine <=> L-Methionine. 5-Methyltetrahydrofolate + L-Homocysteine <=> Tetrahydrofolate + L-Methionine (R00946, EC 2.1.1.13). Catalysed by 5-methyltetrahydrofolate--homocysteine methyltransferase: metH (ACBV55_01305).
* 2-(2'-Methylthio)ethylmalic acid <=> 3-(2'-Methylthio)ethylmalic acid (R08620, EC 4.2.1.170). Catalysed by 3-isopropylmalate/(R)-2-methylmalate dehydratase large subunit: leuC.
* 2-Oxo-5-methylthiopentanoic acid <=> Homomethionine. 2-Oxo-5-methylthiopentanoic acid + L-Amino acid <=> Homomethionine + 2-Oxo acid (R08622, EC 2.6.1.-). Catalysed by branched-chain amino acid aminotransferase: ACBV55_00685.
* L-Homocysteine <=> L-Methionine. 5-Methyltetrahydropteroyltri-L-glutamate + L-Homocysteine <=> Tetrahydropteroyltri-L-glutamate + L-Methionine (R04405, EC 2.1.1.14). Catalysed by 5-methyltetrahydropteroyltriglutamate--homocysteine methyltransferase: metE (ACBV55_00950).
* L-Homocysteine <=> L-Methionine. S-Methyl-L-methionine + L-Homocysteine <=> 2 L-Methionine (R11063, EC 2.1.1.10). Catalysed by homocysteine S-methyltransferase: mmuM (ACBV55_04705).
* D-Glycerate <=> 2-Phospho-D-glycerate. D-Glycerate + ATP <=> 2-Phospho-D-glycerate + ADP (R08572, EC 2.7.1.165). Catalysed by glycerate 2-kinase: ACBV55_20440.
* 2-Phospho-D-glycerate <=> Phosphoenolpyruvate. 2-Phospho-D-glycerate <=> Phosphoenolpyruvate + H2O (R00658, EC 4.2.1.11). Catalysed by enolase 1/2/3: eno (ACBV55_18405).
* 2-Phospho-D-glycerate <=> 3-Phospho-D-glycerate (R01518, EC 5.4.2.11, 5.4.2.12). Catalysed by 2,3-bisphosphoglycerate-dependent phosphoglycerate mutase: gpmA (ACBV55_06465); 2,3-bisphosphoglycerate-independent phosphoglycerate mutase: gpmM (ACBV55_22120); 2,3-bisphosphoglycerate-dependent phosphoglycerate mutase: gpmB (ACBV55_03030).
* Ammonia <=> L-Glutamine. L-Glutamine + H2O <=> L-Glutamate + Ammonia (R00256, EC 3.5.1.2, 6.3.5.5). Catalysed by glutaminase: glsB (ACBV55_11335); carbamoyl-phosphate synthase large subunit: carB; carbamoyl-phosphate synthase small subunit: carA.
* L-Proline <=> (S)-1-Pyrroline-5-carboxylate. L-Proline + NAD+ <=> (S)-1-Pyrroline-5-carboxylate + NADH + H+ (R01248, EC 1.5.1.2). Catalysed by pyrroline-5-carboxylate reductase: proC (ACBV55_04830).
* L-Proline <=> (S)-1-Pyrroline-5-carboxylate. L-Proline + NADP+ <=> (S)-1-Pyrroline-5-carboxylate + NADPH + H+ (R01251, EC 1.5.1.2). Catalysed by pyrroline-5-carboxylate reductase: proC.
* L-Proline <=> (S)-1-Pyrroline-5-carboxylate. L-Proline + Quinone <=> (S)-1-Pyrroline-5-carboxylate + Hydroquinone (R01253, EC 1.5.5.2). Catalysed by RHH-type transcriptional regulator, proline utilization regulon repressor / proline dehydrogenase / delta 1-pyrroline-5-carboxylate dehydrogenase: putA (ACBV55_07625).
* ATP + Glycerol <=> ADP + sn-Glycerol 3-phosphate (R00847, EC 2.7.1.30). Catalysed by glycerol kinase: glpK (ACBV55_00435), ACBV55_11120.
* Links Glycerol and Glycerone. Glycerol + NAD+ <=> Glycerone + NADH + H+ (R01034, EC 1.1.1.6). Catalysed by glycerol dehydrogenase: ACBV55_12395.
* ATP + Glycerone <=> ADP + Glycerone phosphate (R01011, EC 2.7.1.29). Catalysed by glycerone kinase: ACBV55_02430.
* Links D-Glyceraldehyde and D-Glycerate. D-Glyceraldehyde + NAD+ + H2O <=> D-Glycerate + NADH + H+ (R01752, EC 1.2.1.3). Catalysed by aldehyde dehydrogenase (NAD+): ACBV55_01775.
* Phosphatidate <=> CDP-diacylglycerol. CDP-diacylglycerol + H2O <=> CMP + Phosphatidate (R01797, EC 3.6.1.26). Catalysed by CDP-diacylglycerol pyrophosphatase: ACBV55_22055.
* CDP-diacylglycerol <=> Phosphatidylserine. CDP-diacylglycerol + L-Serine <=> CMP + Phosphatidylserine (R01800, EC 2.7.8.8). Catalysed by CDP-diacylglycerol---serine O-phosphatidyltransferase: pssA (ACBV55_17795).
* Phosphatidylserine <=> Phosphatidylethanolamine. Phosphatidylserine <=> Phosphatidylethanolamine + CO2 (R02055, EC 4.1.1.65). Catalysed by phosphatidylserine decarboxylase: asd (ACBV55_01915).
* Phosphatidate <=> CDP-diacylglycerol. CTP + Phosphatidate <=> Diphosphate + CDP-diacylglycerol (R01799, EC 2.7.7.41). Catalysed by phosphatidate cytidylyltransferase: cdsA (ACBV55_03820).
* Phosphatidate <=> 1-Acyl-sn-glycerol 3-phosphate. Phosphatidate + CoA <=> 1-Acyl-sn-glycerol 3-phosphate + Acyl-CoA (R02241, EC 2.3.1.51). Catalysed by 1-acyl-sn-glycerol-3-phosphate acyltransferase: ACBV55_19055.
* 1,2-Diacyl-sn-glycerol <=> Phosphatidate. ATP + 1,2-Diacyl-sn-glycerol <=> ADP + Phosphatidate (R02240, EC 2.7.1.107). Catalysed by diacylglycerol kinase (ATP): ACBV55_01455.
* Phosphatidylcholine <=> (9Z,12Z,15Z)-Octadecatrienoic acid. Phosphatidylcholine + H2O <=> 1-Acyl-sn-glycero-3-phosphocholine + (9Z,12Z,15Z)-Octadecatrienoic acid (R07859, EC 3.1.1.4). Catalysed by phospholipase A1/A2: pldA (ACBV55_00910).
* Phosphatidylcholine <=> (9Z,12Z,15Z)-Octadecatrienoic acid. Phosphatidylcholine + H2O <=> 2-Acyl-sn-glycero-3-phosphocholine + (9Z,12Z,15Z)-Octadecatrienoic acid (R07860, EC 3.1.1.32). Catalysed by phospholipase A1/A2: pldA.
* ADP <=> ATP. ATP + NDP <=> ADP + Nucleoside triphosphate (R00331, EC 2.7.4.6). Catalysed by nucleoside-diphosphate kinase: ndk (ACBV55_17160).
